Cardiolipin Biosynthesis CL(18:1(11Z)/18:1(9Z)/22:5(7Z,10Z,13Z,16Z,19Z)/18:1(9Z)) (SMP0094126, PW095147)

Organism: Rattus norvegicus
Category: Metabolite Pathway / Metabolic

Summary
Cardiolipin (CL) is an important component of the inner mitochondrial membrane where it constitutes about 20% of the total lipid composition. It is essential for the optimal function of numerous enzymes that are involved in mitochondrial energy metabolism (Wikipedia). Cardiolipin biosynthesis occurs mainly in the mitochondria, but there also exists an alternative synthesis route for CDP-diacylglycerol that takes place in the endoplasmic reticulum. This second route may supplement this pathway. All membrane-localized enzymes are coloured dark green in the image. First, dihydroxyacetone phosphate (or glycerone phosphate) from glycolysis is used by the cytosolic enzyme glycerol-3-phosphate dehydrogenase [NAD(+)] to synthesize sn-glycerol 3-phosphate. Second, the mitochondrial outer membrane enzyme glycerol-3-phosphate acyltransferase esterifies an acyl-group to the sn-1 position of sn-glycerol 3-phosphate to form 1-acyl-sn-glycerol 3-phosphate (lysophosphatidic acid or LPA). Third, the enzyme 1-acyl-sn-glycerol-3-phosphate acyltransferase converts LPA into phosphatidic acid (PA or 1,2-diacyl-sn-glycerol 3-phosphate) by esterifying an acyl-group to the sn-2 position of the glycerol backbone. PA is then transferred to the inner mitochondrial membrane to continue cardiolipin synthesis. Fourth, magnesium-dependent phosphatidate cytidylyltransferase catalyzes the conversion of PA into CDP-diacylglycerol. Fifth, CDP-diacylglycerol--glycerol-3-phosphate 3-phosphatidyltransferase synthesizes phosphatidylglycerophosphate (PGP). Sixth, phosphatidylglycerophosphatase and protein-tyrosine phosphatase dephosphorylates PGP to form phosphatidylglycerol (PG). Last, cardiolipin synthase catalyzes the synthesis of cardiolipin by transferring a phosphatidyl group from a second CDP-diacylglycerol to PG. It requires a divalent metal cation cofactor.

Steps
1. NADH + Dihydroxyacetone phosphate + Hydrogen Ion => NAD + Glycerol 3-phosphate; enzyme: Glycerol-3-phosphate dehydrogenase [NAD(+)], cytoplasmic (Gpd1l)
2. Glycerol 3-phosphate + cis-Vaccenoyl-CoA => Coenzyme A + LPA(18:1(11Z)/0:0); enzyme: Glycerol-3-phosphate acyltransferase 2, mitochondrial (Gpat2)
3. Oleoyl-CoA + LPA(18:1(11Z)/0:0) => Coenzyme A + PA(18:1(11Z)/18:1(9Z)); enzyme: 1-acylglycerol-3-phosphate O-acyltransferase 1
4. Transport: PA(18:1(11Z)/18:1(9Z)) [Mitochondrial Outer Membrane] => PA(18:1(11Z)/18:1(9Z)) [Mitochondrial Inner Membrane]
5. Cytidine triphosphate + PA(18:1(11Z)/18:1(9Z)) => CDP-DG(18:1(11Z)/18:1(9Z)) + Pyrophosphate; enzyme: Phosphatidate cytidylyltransferase (Cds2); EC 2.7.7.41
6. CDP-DG(18:1(11Z)/18:1(9Z)) + Glycerol 3-phosphate => Cytidine monophosphate + PGP(18:1(11Z)/18:1(9Z)); enzyme: CDP-diacylglycerol--glycerol-3-phosphate 3-phosphatidyltransferase (Pgs1); EC 2.7.8.5
7. PGP(18:1(11Z)/18:1(9Z)) + Water => PG(18:1(11Z)/18:1(9Z)) + Phosphate; enzyme: Phosphatidylglycerophosphatase and protein-tyrosine phosphatase 1 (Ptpmt1)
8. CDP-DG(22:5(7Z,10Z,13Z,16Z,19Z)/18:1(9Z)) + PG(18:1(11Z)/18:1(9Z)) => CL(18:1(11Z)/18:1(9Z)/22:5(7Z,10Z,13Z,16Z,19Z)/18:1(9Z)) + Cytidine monophosphate; enzyme: Cardiolipin synthase (CMP-forming) (Crls1)

Linked pathways
Glycolysis via Dihydroxyacetone phosphate

Proteins
Phosphatidate cytidylyltransferase (Cds2, G3V8W2); Phosphatidylglycerophosphatase and protein-tyrosine phosphatase 1 (Ptpmt1, G3V7B6); CDP-diacylglycerol--glycerol-3-phosphate 3-phosphatidyltransferase (Pgs1, D4A5W8); Cardiolipin synthase (CMP-forming) (Crls1, Q5U2V5); Glycerol-3-phosphate dehydrogenase [NAD(+)] (Gpd1l, D3ZAP9); Glycerol-3-phosphate acyltransferase 2, mitochondrial (Gpat2, D3ZI76); 1-acylglycerol-3-phosphate O-acyltransferase 1

Metabolites
CDP-DG(18:1(11Z)/18:1(9Z)); CDP-DG(22:5(7Z,10Z,13Z,16Z,19Z)/18:1(9Z)); CL(18:1(11Z)/18:1(9Z)/22:5(7Z,10Z,13Z,16Z,19Z)/18:1(9Z)); Coenzyme A; Cytidine monophosphate; Cytidine triphosphate; Dihydroxyacetone phosphate; Glycerol 3-phosphate; Hydrogen Ion; LPA(18:1(11Z)/0:0); NAD; NADH; Oleoyl-CoA; PA(18:1(11Z)/18:1(9Z)); PG(18:1(11Z)/18:1(9Z)); PGP(18:1(11Z)/18:1(9Z)); Phosphate; Pyrophosphate; Water; cis-Vaccenoyl-CoA

References
PMID 15057822, PMID 22673903, PMID 15489334, PMID 15632090